Xylene degradation in Cupriavidus necator (strain ATCC 43291 / DSM 13513 / N-1)
Subsystem of Path2Models BMID000000140972, a genome-scale metabolic model of Cupriavidus necator (strain ATCC 43291 / DSM 13513 / N-1). It holds 27 reactions and 58 genes.
The model assigns no subsystems; reactions are grouped by the KEGG pathway of their KEGG reaction, so a group may be only a fragment of its pathway. Arrows are two-way because the pipeline did not curate directions.

1. R02601 (MNXR3976_i), EC 4.2.1.-, 4.2.1.80
   H2O + 2-Hydroxy-2,4-pentadienoate ⇌ 4-hydroxy-2-oxopentanoate  (intracellular)
   Genes: mhpD [CNE_1c17860] or dmpE [CNE_2c04940] or dmpE [CNE_2c05420] or dmpE [CNE_BB1p11990] or dmpE [CNE_BB1p13280] or MetaCyc_GH0Z_7335_MONOMER or MetaCyc_GH0Z_7349_MONOMER or MetaCyc_GH0Z_7455_MONOMER or MetaCyc_GH0Z_7463_MONOMER or MetaCyc_GH0Z_7477_MONOMER or MetaCyc_GH0Z_4239_MONOMER or MetaCyc_GH0Z_5378_MONOMER or MetaCyc_GH0Z_134_MONOMER or MetaCyc_GH0Z_1786_MONOMER or MetaCyc_GH0Z_4191_MONOMER

2. 4-hydroxy-2-oxopentanoate pyruvate-lyase (acetaldehyde-forming) (MNXR2997_i), EC 4.1.3.39
   pyruvate + acetaldehyde ⇌ 4-hydroxy-2-oxopentanoate  (intracellular)
   Genes: dmpG [CNE_1c17880] or dmpG [CNE_2c04980] or dmpG [CNE_2c05400] or dmpG [CNE_BB1p11950] or dmpG [CNE_BB1p13240] or MetaCyc_GH0Z_7345_MONOMER or MetaCyc_GH0Z_7473_MONOMER or MetaCyc_GH0Z_1788_MONOMER or MetaCyc_GH0Z_4195_MONOMER or MetaCyc_GH0Z_4237_MONOMER

3. R05248 (MNXR59813_i), EC 1.13.11.-
   H(+) + 2-Hydroxy-3-carboxy-6-oxo-7-methylocta-2,4-dienoate ⇌ 2,3-dihydroxy-p-cumate + dioxygen  (intracellular)
   Genes: CNE_RS36280 [CNE_BB1p13310]

4. R05290 (MNXR55868_i), EC 1.14.12.-, 1.14.12.10
   H(+) + NADH(2-) + p-toluate + dioxygen ⇌ cis-1,2-dihydroxy-4-methylcyclohexa-3,5-diene-1-carboxylate + NAD(+)  (intracellular)
   Genes: benC [CNE_1c19310] or benB [CNE_1c19320] or benA [CNE_1c19330]

5. R05291 (MNXR59820_i), EC 1.14.12.-
   H(+) + p-toluate + dioxygen + NADPH ⇌ cis-1,2-dihydroxy-4-methylcyclohexa-3,5-diene-1-carboxylate + NADP(+)  (intracellular)
   Genes: benC [CNE_1c19310] or benB [CNE_1c19320] or benA [CNE_1c19330]

6. cis-1,2-Dihydroxy-4-methylcyclohexa-3,5-diene-1-carboxylate:NAD+ oxidoreductase (decarboxylating) (MNXR55217_i), EC 1.3.1.67
   H(+) + NADH(2-) + CO(2) + 4-methylcatechol ⇌ H(+) + cis-1,2-dihydroxy-4-methylcyclohexa-3,5-diene-1-carboxylate + NAD(+)  (intracellular)
   Genes: CNE_RS09400 [CNE_1c19300]

7. cis-1,2-Dihydroxy-4-methylcyclohexa-3,5-diene-1-carboxylate:NADP+ oxidoreductase (decarboxylating) (MNXR56608_i), EC 1.3.1.67
   CO(2) + NADPH + 4-methylcatechol ⇌ cis-1,2-dihydroxy-4-methylcyclohexa-3,5-diene-1-carboxylate + NADP(+)  (intracellular)
   Genes: CNE_RS09400 [CNE_1c19300]

8. R05664 (MNXR16249_i), EC 1.2.1.28, 1.2.1.7
   H2O + m-tolualdehyde + NADP(+) ⇌ H(+) + H(+) + m-toluate + NADPH  (intracellular)
   Genes: CNE_RS05140 [CNE_1c10580]

9. R05665 (MNXR31928_i), EC 1.14.12.-, 1.14.12.10
   H(+) + NADH(2-) + dioxygen + m-toluate ⇌ NAD(+) + 1,2-Dihydroxy-3-methylcyclohexa-3,5-dienecarboxylate  (intracellular)
   Genes: benC [CNE_1c19310] or benB [CNE_1c19320] or benA [CNE_1c19330]

10. 1,6-dihydroxy-5-methylcyclohexa-2,4-dienecarboxylate:NAD+ oxidoreductase (decarboxylating) (MNXR55216_i), EC 1.3.1.-
   H(+) + NAD(+) + 1,2-Dihydroxy-3-methylcyclohexa-3,5-dienecarboxylate ⇌ H(+) + NADH(2-) + 3-methylcatechol + CO(2)  (intracellular)
   Genes: CNE_RS09400 [CNE_1c19300]

11. 1,2-Dihydroxy-6-methylcyclohexa-3,5-dienecarboxylate:NAD+ oxidoreductase (decarboxylating) (MNXR1532_i), EC 1.3.1.68
   1,6-dihydroxy-2-methylcyclohexa-2,4-diene-1-carboxylate + NAD(+) ⇌ NADH(2-) + 3-methylcatechol + CO(2)  (intracellular)
   Genes: CNE_RS09400 [CNE_1c19300]

12. 3-Methylcatechol:oxygen 2,3-oxidoreductase(decyclizing) (MNXR54912_i), EC 1.13.11.-, 1.13.11.2
   H(+) + 2-Hydroxy-6-keto-2,4-heptadienoate ⇌ 3-methylcatechol + dioxygen  (intracellular)
   Genes: CNE_RS20505 [CNE_2c04920] or MetaCyc_GH0Z_7606_MONOMER or MetaCyc_GH0Z_4189_MONOMER

13. R05428 (MNXR16097_i), EC 1.14.12.-
   H(+) + NADH(2-) + dioxygen + o-toluate ⇌ 1,6-dihydroxy-2-methylcyclohexa-2,4-diene-1-carboxylate + NAD(+)  (intracellular)
   Genes: benC [CNE_1c19310] or benB [CNE_1c19320] or benA [CNE_1c19330]

14. acetaldehyde:NAD+ oxidoreductase (CoA-acetylating) (MNXR353_i), EC 1.2.1.10
   H(+) + NADH(2-) + acetyl-CoA(4-) ⇌ CoA + acetaldehyde + NAD(+)  (intracellular)
   Genes: CNE_RS08715 [CNE_1c17870] or CNE_RS20530 [CNE_2c04970] or CNE_RS20755 [CNE_2c05410] or CNE_RS35645 [CNE_BB1p11960] or CNE_RS36250 [CNE_BB1p13250] or MetaCyc_GH0Z_6890_MONOMER or MetaCyc_GH0Z_7346_MONOMER or MetaCyc_GH0Z_7474_MONOMER or MetaCyc_GH0Z_1787_MONOMER or MetaCyc_GH0Z_4194_MONOMER or MetaCyc_GH0Z_4238_MONOMER

15. 4-Methylbenzyl alcohol:NAD+ oxidoreductase (MNXR242_i), EC 1.1.1.90
   H(+) + NADH(2-) + p-tolualdehyde ⇌ 4-methylbenzyl alcohol + NAD(+)  (intracellular)
   Genes: CNE_RS34170 [CNE_BB1p08740] or CNE_RS34375 [CNE_BB1p09200] or MetaCyc_GH0Z_7031_MONOMER or MetaCyc_GH0Z_7076_MONOMER

16. R05347 (MNXR169_i), EC 1.1.1.90
   H(+) + NADH(2-) + m-tolualdehyde ⇌ 3-methylbenzyl alcohol + NAD(+)  (intracellular)
   Genes: CNE_RS34170 [CNE_BB1p08740] or CNE_RS34375 [CNE_BB1p09200] or MetaCyc_GH0Z_7031_MONOMER or MetaCyc_GH0Z_7076_MONOMER

17. R05348 (MNXR16033_i), EC 1.1.1.90
   H(+) + NADH(2-) + o-tolualdehyde ⇌ 2-Methylbenzyl alcohol + NAD(+)  (intracellular)
   Genes: CNE_RS34170 [CNE_BB1p08740] or CNE_RS34375 [CNE_BB1p09200]

18. R05247 (MNXR15981_i), EC 1.13.11.-, 1.14.12.-
   H(+) + NADH(2-) + dioxygen + p-cumate ⇌ cis-5,6-dihydroxy-4-isopropylcyclohexa-1,3-dienecarboxylate + NAD(+)  (intracellular)
   Genes: CNE_RS07970 [CNE_1c16380] or CNE_RS07975 [CNE_1c16390] or CNE_RS21775 [CNE_2c07510] or CNE_RS25465 [CNE_2c15200] or CNE_BB1p02290 or CNE_RS40350 [CNE_BB1p12680]

19. 2-hydroxy-5-methyl-cis,cis-muconic semialdehyde:NAD+ 6-oxidoreductase (MNXR55633_i), EC 1.2.1.32
   H2O + 2-Hydroxy-5-methyl-cis,cis-muconic semialdehyde + NAD(+) ⇌ H(+) + H(+) + NADH(2-) + 2-Hydroxy-5-methyl-cis,cis-muconate  (intracellular)
   Genes: CNE_RS20510 [CNE_2c04930] or CNE_RS35665 [CNE_BB1p12000] or CNE_RS36270 [CNE_BB1p13290]

20. 2-Hydroxy-5-methyl-cis,cis-muconate 2-Oxo-5-methyl-cis-muconate isomerase (MNXR30526_i), EC 5.3.2.-
   2-Hydroxy-5-methyl-cis,cis-muconate ⇌ 5-methyl-2-oxo-3-hexene-1,6-dioate  (intracellular)
   Genes: CNE_RS12910 [CNE_1c26530] or CNE_RS15320 [CNE_1c31390] or CNE_RS20525 [CNE_2c04960] or CNE_RS35650 [CNE_BB1p11970] or CNE_RS36255 [CNE_BB1p13260]

21. 2-Oxo-5-methyl-cis-muconate carboxy-lyase (MNXR54922_i), EC 4.1.1.77
   H(+) + 5-methyl-2-oxo-3-hexene-1,6-dioate ⇌ CO(2) + 2-Hydroxy-cis-hex-2,4-dienoate  (intracellular)
   Genes: dmpH [CNE_2c04950] or dmpH [CNE_BB1p11980] or dmpH [CNE_BB1p13270]

22. R05297 (MNXR55808_i), EC 4.2.1.132, 4.2.1.80
   2-Hydroxy-cis-hex-2,4-dienoate + H2O ⇌ 4-hydroxy-2-oxohexanoate  (intracellular)
   Genes: mhpD [CNE_1c17860] or dmpE [CNE_2c04940] or dmpE [CNE_2c05420] or dmpE [CNE_BB1p11990] or dmpE [CNE_BB1p13280] or MetaCyc_GH0Z_4239_MONOMER

23. R05298 (MNXR2998_i), EC 4.1.3.-, 4.1.3.39
   pyruvate + propanal ⇌ 4-hydroxy-2-oxohexanoate  (intracellular)
   Genes: dmpG [CNE_1c17880] or dmpG [CNE_2c04980] or dmpG [CNE_2c05400] or dmpG [CNE_BB1p11950] or dmpG [CNE_BB1p13240] or MetaCyc_GH0Z_7345_MONOMER

24. 2-Hydroxy-3-carboxy-6-oxo-7-methylocta-2,4-dienoate carboxy-lyase (MNXR59837_i), EC 4.1.1.-
   H(+) + 2-Hydroxy-3-carboxy-6-oxo-7-methylocta-2,4-dienoate ⇌ CO(2) + 2-Hydroxy-6-oxo-7-methylocta-2,4-dienoate  (intracellular)
   Genes: CNE_RS36275 [CNE_BB1p13300]

25. 4-Methylcatechol:oxygen 2,3-oxidoreductase(decyclizing) (MNXR54920_i), EC 1.13.11.2
   H(+) + 2-Hydroxy-5-methyl-cis,cis-muconic semialdehyde ⇌ dioxygen + 4-methylcatechol  (intracellular)
   Genes: CNE_RS20505 [CNE_2c04920] or MetaCyc_GH0Z_7606_MONOMER or MetaCyc_GH0Z_4189_MONOMER

26. R05663 (MNXR16248_i), EC 1.2.1.28, 1.2.1.7
   H2O + NADP(+) + o-tolualdehyde ⇌ H(+) + H(+) + NADPH + o-toluate  (intracellular)
   Genes: CNE_RS05140 [CNE_1c10580]

27. p-Methylbenzaldehyde:NADP+ oxidoreductase (MNXR16010_i), EC 1.2.1.28, 1.2.1.7
   H2O + p-tolualdehyde + NADP(+) ⇌ H(+) + H(+) + p-toluate + NADPH  (intracellular)
   Genes: CNE_RS05140 [CNE_1c10580]

Genes: dmpG, MetaCyc_GH0Z_7345_MONOMER, MetaCyc_GH0Z_7473_MONOMER, MetaCyc_GH0Z_1788_MONOMER, MetaCyc_GH0Z_4195_MONOMER, MetaCyc_GH0Z_4237_MONOMER, mhpD, dmpE, MetaCyc_GH0Z_7335_MONOMER, MetaCyc_GH0Z_7349_MONOMER, MetaCyc_GH0Z_7455_MONOMER, MetaCyc_GH0Z_7463_MONOMER, MetaCyc_GH0Z_7477_MONOMER, MetaCyc_GH0Z_4239_MONOMER, MetaCyc_GH0Z_5378_MONOMER, MetaCyc_GH0Z_134_MONOMER, MetaCyc_GH0Z_1786_MONOMER, MetaCyc_GH0Z_4191_MONOMER, CNE_RS08715, CNE_RS20530, CNE_RS20755, CNE_RS35645, CNE_RS36250, MetaCyc_GH0Z_6890_MONOMER, MetaCyc_GH0Z_7346_MONOMER, MetaCyc_GH0Z_7474_MONOMER, MetaCyc_GH0Z_1787_MONOMER, MetaCyc_GH0Z_4194_MONOMER, MetaCyc_GH0Z_4238_MONOMER, benC, benB, benA, CNE_RS09400, CNE_RS05140, CNE_RS34170, CNE_RS34375, MetaCyc_GH0Z_7031_MONOMER, MetaCyc_GH0Z_7076_MONOMER, CNE_RS07970, CNE_RS07975, CNE_RS21775, CNE_RS25465, CNE_BB1p02290, CNE_RS40350, CNE_RS36280, CNE_RS36275, CNE_RS20505, MetaCyc_GH0Z_7606_MONOMER, MetaCyc_GH0Z_4189_MONOMER, CNE_RS20510, CNE_RS35665, CNE_RS36270, CNE_RS12910, CNE_RS15320, CNE_RS20525, CNE_RS35650, CNE_RS36255, dmpH